A KEGG organism pathway
Organism: Leptospira interrogans serovar Lai IPAV (Prokaryotes > Bacteria > Spirochaetota > Leptospira)
Genes are placed on KEGG's reference pathway by orthology. The organism may not use every step.

[Reaction sequence 1]
1. L-Aspartate => 4-Phospho-L-aspartate. ATP + L-Aspartate <=> ADP + 4-Phospho-L-aspartate (R00480, EC 2.7.2.4). Catalysed by aspartate kinase: lysC (LIF_A0562).
2. 4-Phospho-L-aspartate => L-Aspartate 4-semialdehyde. L-Aspartate 4-semialdehyde + Orthophosphate + NADP+ <=> 4-Phospho-L-aspartate + NADPH + H+ (R02291, EC 1.2.1.11). Catalysed by aspartate-semialdehyde dehydrogenase: asd (LIF_B283).
3. L-Aspartate 4-semialdehyde <=> L-Homoserine. L-Homoserine + NAD+ <=> L-Aspartate 4-semialdehyde + NADH + H+ (R01773, EC 1.1.1.3). Catalysed by homoserine dehydrogenase: thrA (LIF_A2926). Alternatively: L-Homoserine + NADP+ <=> L-Aspartate 4-semialdehyde + NADPH + H+ (R01775, EC 1.1.1.3). Catalysed by homoserine dehydrogenase: thrA.
4. L-Homoserine => O-Phospho-L-homoserine. ATP + L-Homoserine <=> ADP + O-Phospho-L-homoserine (R01771, EC 2.7.1.39). Catalysed by homoserine kinase: thrB (LIF_A1734).
5. O-Phospho-L-homoserine => L-Threonine. O-Phospho-L-homoserine + H2O <=> L-Threonine + Orthophosphate (R01466, EC 4.2.3.1). Catalysed by threonine synthase: thrC (LIF_A3005).

[Reaction sequence 2]
1. 3-Phospho-D-glycerate <=> 3-Phosphonooxypyruvate. 3-Phospho-D-glycerate + NAD+ <=> 3-Phosphonooxypyruvate + NADH + H+ (R01513, EC 1.1.1.95). Catalysed by D-3-phosphoglycerate dehydrogenase / 2-oxoglutarate reductase: serA (LIF_A1315), serA (LIF_A1534).
2. 3-Phosphonooxypyruvate <=> O-Phospho-L-serine. O-Phospho-L-serine + 2-Oxoglutarate <=> 3-Phosphonooxypyruvate + L-Glutamate (R04173, EC 2.6.1.52). Catalysed by phosphoserine aminotransferase: serC (LIF_A0309).
3. O-Phospho-L-serine => L-Serine. O-Phospho-L-serine + H2O <=> L-Serine + Orthophosphate (R00582, EC 3.1.3.3). Catalysed by phosphoserine phosphatase: serB (LIF_A1744).

[Reaction sequence 3]
1. Glycine + Lipoylprotein <=> [Protein]-S8-aminomethyldihydrolipoyllysine + CO2 (R03425, EC 1.4.4.2). Catalysed by glycine cleavage system P protein (glycine dehydrogenase): gcvP (LIF_A0303).
2. [Protein]-S8-aminomethyldihydrolipoyllysine + Tetrahydrofolate <=> Dihydrolipoylprotein + 5,10-Methylenetetrahydrofolate + Ammonia (R04125, EC 2.1.2.10). Catalysed by glycine cleavage system T protein (aminomethyltransferase): gcvT (LIF_A0305).
3. Dihydrolipoylprotein => Lipoylprotein. Dihydrolipoylprotein + NAD+ <=> Lipoylprotein + NADH + H+ (R03815, EC 1.8.1.4). Catalysed by dihydrolipoyl dehydrogenase: lpd (LIF_A0992), lpd (LIF_A2351).
4. From the substrate of step 2: Glycine + Tetrahydrofolate => Ammonia + 5,10-Methylenetetrahydrofolate. Glycine + Tetrahydrofolate + NAD+ <=> 5,10-Methylenetetrahydrofolate + Ammonia + CO2 + NADH + H+ (R01221, EC 1.4.1.27). Catalysed by glycine cleavage system P protein (glycine dehydrogenase): gcvP; dihydrolipoyl dehydrogenase: lpd; glycine cleavage system T protein (aminomethyltransferase): gcvT; glycine cleavage system H protein: gcvH (LIF_A0304).

[Further reactions]
  Glycine <=> L-Serine. 5,10-Methylenetetrahydrofolate + Glycine + H2O <=> Tetrahydrofolate + L-Serine (R00945, EC 2.1.2.1). Catalysed by glycine hydroxymethyltransferase: glyA (LIF_A1127).
  L-Serine => Phosphatidylserine. CDP-diacylglycerol + L-Serine <=> CMP + Phosphatidylserine (R01800, EC 2.7.8.8). Catalysed by CDP-diacylglycerol---serine O-phosphatidyltransferase: pssA (LIF_A1162).
  L-Serine => L-Tryptophan. L-Serine + Indoleglycerol phosphate <=> L-Tryptophan + D-Glyceraldehyde 3-phosphate + H2O (R02722, EC 4.2.1.20). Catalysed by tryptophan synthase alpha chain: trpA (LIF_A2636); tryptophan synthase beta chain: trpB (LIF_A2637).
  D-Glycerate => 2-Phospho-D-glycerate. D-Glycerate + ATP <=> 2-Phospho-D-glycerate + ADP (R08572, EC 2.7.1.165). Catalysed by glycerate 2-kinase: gckA (LIF_A2066).
  2-Phospho-D-glycerate <=> 3-Phospho-D-glycerate (R01518, EC 5.4.2.11, 5.4.2.12). Catalysed by 2,3-bisphosphoglycerate-independent phosphoglycerate mutase: gpmI (LIF_A0377); 2,3-bisphosphoglycerate-dependent phosphoglycerate mutase: gpmB (LIF_B121).

Name of this pathway: Glycine, serine and threonine metabolism - Leptospira interrogans serovar Lai IPAV
KEGG pathway lie00260
Class: Metabolism > Amino acid metabolism

[Modules complete in this genome]
  Serine biosynthesis, glycerate-3P => serine (M00020)
  Threonine biosynthesis, aspartate => homoserine => threonine (M00018)
  Glycine cleavage system (M00621)
